Urea cycle in Streptococcus salivarius K12
Subsystem of AGORA2 Streptococcus salivarius K12, a genome-scale metabolic model of Streptococcus salivarius K12, version 2.01. It holds 7 reactions and 6 genes.

1. N-acetylglutamate synthase, EC 2.3.1.1
   Acetyl-CoA + L-glutamate -> N-acetyl-L-glutamate(2-) + CoA + H+  (cytosol)
   Genes: 1200793.3.424_19_1.peg or 1200793.3.424_19_1.peg

2. Acetylornithine deacetylase, reversible, EC 3.5.1.14, 3.5.1.16
   N(2)-acetyl-L-ornithine + H2O <-> Acetate + Ornithine  (cytosol)
   Genes: 1200793.3.426_8.peg

3. ornithine carbamoyltransferase, EC 2.1.3.3
   Carbamoyl phosphate + Ornithine <-> L-citrulline + H+ + phosphate  (cytosol)
   Genes: 1200793.3.557_21.peg

4. Ornithine Decarboxylase, EC 4.1.1.17
   H+ + Ornithine -> CO2 + Putrescine  (cytosol)
   Genes: WP_037597403.1 or RSSL_RS01390

5. Spermidine Synthase, EC 2.5.1.16
   S-Adenosylmethioninamine + Putrescine -> 5-Methylthioadenosine + H+ + Spermidine  (cytosol)

6. N-acetyl-g-glutamyl-phosphate reductase, EC 1.2.1.38
   2-acetamido-5-oxopentanoate + NADP+ + phosphate <-> N-acetyl-L-gamma-glutamyl phosphate(3-) + H+ + NADPH  (cytosol)
   Genes: 1200793.3.425_5.peg

7. L-Glutamate 5-Semialdehyde Dehydratase (Spontaneous)
   L-Glutamate 5-semialdehyde -> 1-Pyrroline-5-carboxylate + H2O + H+  (cytosol)